Methionine Metabolism in an organism or community that the file does not name
Subsystem of lane122s000599_bin.1.p (franciscozorrilla/soil_auxo), a genome-scale metabolic model of an organism or community that the file does not name. It holds 10 reactions and 9 genes.
The model file names no subsystems; reactions are grouped by the subsystem or pathway that their identifiers have in BiGG, VMH, KEGG or MetaCyc, so a group may be only a fragment of its pathway.

reaction | equation | compartment | EC | gene rule | PMID
AHCi: Adenosylhomocysteinase | S-Adenosyl-L-homocysteine + H2O <-> Adenosine + L-Homocysteine | cytosol | 3.3.1.1 | NODE_28_length_11788_cov_2_587482_4 or NODE_33_length_11061_cov_2_988620_7 | -
CYSTS: Cystathionine beta synthase | L-Homocysteine + L-Serine -> L-Cystathionine + H2O | cytosol | 4.2.1.22 | NODE_12_length_16395_cov_2_161539_10 | -
CYSTGL: Cystathionine g lyase | L-Cystathionine + H2O -> 2-Oxobutanoate + L-Cysteine + Ammonium | cytosol | 4.4.1.1 | - | -
CYSTL: Cystathionine b-lyase | L-Cystathionine + H2O -> L-Homocysteine + Ammonium + Pyruvate | cytosol | 4.4.1.8 | - | -
METS: Methionine synthase | 5-Methyltetrahydrofolate + L-Homocysteine -> H+ + L-Methionine + 5,6,7,8-Tetrahydrofolate | cytosol | 2.1.1.13 | NODE_14_length_16060_cov_2_616342_12 | -
METAT: Methionine adenosyltransferase | ATP + H2O + L-Methionine -> S-Adenosyl-L-methionine + Phosphate + Diphosphate | cytosol | 2.5.1.6 | NODE_19_length_14572_cov_2_363229_16 | -
METOX1s: Methionine oxidation (spontaneous) | Hydrogen peroxide + L-Methionine -> H2O + L-Methionine Sulfoxide | cytosol | - | none (spontaneous) | -
METSOXR1: L-methionine-S-oxide reductase | L-Methionine Sulfoxide + Reduced thioredoxin -> H2O + L-Methionine + Oxidized thioredoxin | cytosol | 1.8.4.13, 1.8.4.14 | NODE_168_length_2422_cov_2_768443_1 or NODE_249_length_1019_cov_0_678344_2 or NODE_79_length_6291_cov_2_206469_3 | -
METOX2s: Methionine oxidation 2 (spontaneous) | Hydrogen peroxide + L-Methionine -> H2O + L-methionine-R-sulfoxide | cytosol | - | none (spontaneous) | -
METSOXR2: L-methionine-R-sulfoxide reductase | L-methionine-R-sulfoxide + Reduced thioredoxin -> H2O + L-Methionine + Oxidized thioredoxin | cytosol | 1.8.4.14 | NODE_167_length_2427_cov_2_137021_1 or NODE_168_length_2422_cov_2_768443_1 or NODE_249_length_1019_cov_0_678344_2 or NODE_79_length_6291_cov_2_206469_3 or (NODE_167_length_2427_cov_2_137021_1 and NODE_249_length_1019_cov_0_678344_2) or (NODE_167_length_2427_cov_2_137021_1 and NODE_79_length_6291_cov_2_206469_3) | -